Organism: Bacteroides xylanisolvens XB1A
Category: Metabolite Pathway / Metabolic
Propagated by homology from SMP0001784

## Summary
Phospholipids are membrane components in E. coli. The major phospholipids of E. coli are phosphatidylethanolamine, phosphatidylglycerol, and cardiolipin. All phospholipids contain sn-glycerol-3-phosphate esterified with fatty acids at the sn-1 and sn-2 positions. The reaction starts from a glycerone phosphate (dihydroxyacetone phosphate) produced in glycolysis. The glycerone phosphate is transformed into an sn-glycerol 3-phosphate (glycerol 3 phosphate) by NADPH-driven glycerol-3-phosphate dehydrogenase. sn-Glycerol 3-phosphate is transformed to a 1-acyl-sn-glycerol 3-phosphate (lysophosphatidic acid). This can be achieved by an sn-glycerol-3-phosphate acyltransferase that interacts either with a long-chain acyl-CoA or with an acyl-[acp]. The 1-acyl-sn-glycerol 3-phosphate is transformed into a 1,2-diacyl-sn-glycerol 3-phosphate (phosphatidic acid) through a 1-acylglycerol-3-phosphate O-acyltransferase. This compound is then converted into a CPD-diacylglycerol through a CTP phosphatidate cytididyltransferase. CPD-diacylglycerol can be transformed either into an L-1-phosphatidylserine or an L-1-phosphatidylglycerol-phosphate through a phosphatidylserine synthase or a phosphatidylglycerophosphate synthase, respectively. The L-1-phosphatidylserine transforms into L-1-phosphatidylethanolamine through a phosphatidylserine decarboxylase. On the other hand, L-1-phosphatidylglycerol-phosphate gets transformed into an L-1-phosphatidyl-glycerol through a phosphatidylglycerophosphatase. These 2 products combine to produce a cardiolipin and an ethanolamine. The L-1 phosphatidyl-glycerol can also interact with cardiolipin synthase resulting in a glycerol and a cardiolipin.

Pathway: Phospholipid Biosynthesis CL(12:0/15:0/12:0/15:0) (SMP0562238)